Aminoacyl-tRNA biosynthesis in Desulfovibrio fairfieldensis (metagenomic species pangenome msp_0295)
Subsystem of Gut microbiome atlas model msp_0295, a genome-scale metabolic model of Desulfovibrio fairfieldensis (metagenomic species pangenome msp_0295). It holds 18 reactions.
The model file names no subsystems; reactions are grouped by the subsystem or pathway that their identifiers have in BiGG, VMH, KEGG or MetaCyc, so a group may be only a fragment of its pathway.

- ATP + H+ + L-Tyrosine + tRNA(Tyr) => PPi + AMP + L-Tyrosyl-tRNA(Tyr) in the cytosol. L-Tyrosine:tRNA(Tyr) ligase (AMP-forming) (EC 6.1.1.1), no gene assigned.
- ATP + L-Alanine + H+ + tRNA(Ala) => PPi + AMP + L-Alanyl-tRNA in the cytosol. L-Alanine:tRNA(Ala) ligase (AMP-forming) (EC 6.1.1.7), no gene assigned.
- ATP + L-Arginine + H+ + tRNA(Arg) => PPi + AMP + L-Arginyl-tRNA in the cytosol. L-Arginine:tRNA(Arg) ligase (AMP-forming) (EC 6.1.1.19), no gene assigned.
- ATP + H+ + L-Asparagine + tRNA(Asn) => PPi + AMP + Asn-tRNA(Asn) in the cytosol. L-Asparagine:tRNA(Asn) ligase (AMP-forming) (EC 6.1.1.22), no gene assigned.
- ATP + H+ + L-Cysteine + tRNA(Cys) => PPi + AMP + L-Cysteinyl-tRNA(Cys) in the cytosol. L-Cysteine:tRNA(Cys) ligase (AMP-forming) (EC 6.1.1.16), no gene assigned.
- ATP + L-Glutamine + H+ + tRNA(Gln) => PPi + AMP + Gln-tRNA(Gln) in the cytosol. L-Glutamine:tRNA(Gln) ligase (AMP-forming) (EC 6.1.1.18), no gene assigned.
- ATP + Glycine + H+ + tRNA(Gly) => PPi + AMP + Glycyl-tRNA(Gly) in the cytosol. Glycine:tRNA(Gly) ligase (AMP-forming) (EC 6.1.1.14), no gene assigned.
- ATP + H+ + L-Histidine + tRNA(His) => PPi + AMP + L-Histidyl-tRNA(His) in the cytosol. L-Histidine:tRNA(His) ligase (AMP-forming) (EC 6.1.1.21), no gene assigned.
- ATP + H+ + L-Isoleucine + tRNA(Ile) => PPi + AMP + L-Isoleucyl-tRNA(Ile) in the cytosol. L-Isoleucine:tRNA(Ile) ligase (AMP-forming) (EC 6.1.1.5), no gene assigned.
- ATP + H+ + L-Leucine + tRNA(Leu) => PPi + AMP + L-Leucyl-tRNA in the cytosol. L-Leucine:tRNA(Leu) ligase (AMP-forming) (EC 6.1.1.4), no gene assigned.
- ATP + L-Methionine + H+ + tRNA(Met) => PPi + AMP + L-Methionyl-tRNA in the cytosol. L-Methionine:tRNAMet ligase (AMP-forming) (EC 6.1.1.10), no gene assigned.
- ATP + L-Phenylalanine + H+ + tRNA(Phe) => PPi + AMP + L-Phenylalanyl-tRNA(Phe) in the cytosol. L-Phenylalanine:tRNA(Ala) ligase (AMP-forming) (EC 6.1.1.20), no gene assigned.
- ATP + H+ + L-Proline + tRNA(Pro) => PPi + AMP + L-Prolyl-tRNA(Pro) in the cytosol. L-Proline:tRNA(Pro) ligase (AMP-forming) (EC 6.1.1.15), no gene assigned.
- ATP + L-Serine + tRNA(Ser) => PPi + AMP + L-Seryl-tRNA(Ser) in the cytosol. L-Serine:tRNA(Ser) ligase (AMP-forming) (EC 6.1.1.11), no gene assigned.
- ATP + L-Threonine + tRNA(Thr) => PPi + AMP + L-Threonyl-tRNA(Thr) in the cytosol. L-Threonine:tRNA(Thr) ligase (AMP-forming) (EC 6.1.1.3), no gene assigned.
- ATP + L-Tryptophan + H+ + tRNA(Trp) => PPi + AMP + L-Tryptophanyl-tRNA(Trp) in the cytosol. L-Tryptophan -tRNA(Trp) ligase (AMP-forming) (EC 6.1.1.2), no gene assigned.
- ATP + H+ + L-Valine + tRNA(Val) => PPi + AMP + L-Valyl-tRNA(Val) in the cytosol. L-Valine:tRNAVal ligase (AMP-forming) (EC 6.1.1.9), no gene assigned.
- ATP + L-Aspartate + H+ + tRNA(Asp) => PPi + AMP + L-Aspartyl-tRNA(Asp) in the cytosol. L-Aspartate:tRNA(Asp) ligase (AMP-forming) (EC 6.1.1.12, 6.1.1.23), no gene assigned.